One subsystem of EMBL GEMs Lactobacillus gasseri ATCC 33323 JCM 1131, a genome-scale metabolic model of Lactobacillus gasseri ATCC 33323 JCM 1131: 9 reactions and 5 genes.
The model file names no subsystems; reactions are grouped by the subsystem or pathway that their identifiers have in BiGG, VMH, KEGG or MetaCyc, so a group may be only a fragment of its pathway.

1. Cystathionine b-lyase, EC 4.4.1.8
   L-Cystathionine + H2O -> L-Homocysteine + Ammonium + Pyruvate  (cytosol)
   Genes: WP_003647051.1

2. Adenosylhomocysteinase, EC 3.3.1.1
   S-Adenosyl-L-homocysteine + H2O <-> Adenosine + L-Homocysteine  (cytosol)

3. Methionine synthase, EC 2.1.1.13
   5-Methyltetrahydrofolate + L-Homocysteine -> H+ + L-Methionine + 5,6,7,8-Tetrahydrofolate  (cytosol)
   Genes: LGAS_RS08170

4. Methionine adenosyltransferase, EC 2.5.1.6
   ATP + H2O + L-Methionine -> S-Adenosyl-L-methionine + Phosphate + Diphosphate  (cytosol)
   Genes: metK

5. Cytosine 5 methyltransferase, EC 2.1.1.37
   S-Adenosyl-L-methionine + Cytosine <-> S-Adenosyl-L-homocysteine + H+ + 5-Methylcytosine  (cytosol)

6. S-adenosylhomocysteine nucleosidase, EC 3.2.2.9
   S-Adenosyl-L-homocysteine + H2O -> Adenine + S-Ribosyl-L-homocysteine  (cytosol)
   Genes: LGAS_RS05860

7. S-ribosylhomocysteine cleavage enzyme, EC 4.4.1.21
   S-Ribosyl-L-homocysteine -> 4,5-dihydroxy-2,3-pentanedione + L-Homocysteine  (cytosol)
   Genes: LGAS_RS08175

8. 4,5-dihydroxy-2,3-pentanedione cyclization (spontaneous)
   4,5-dihydroxy-2,3-pentanedione -> (2R,4S)-2-methyl-2,4-dihydroxydihydrofuran-3-one  (cytosol)
   Genes: none (spontaneous)

9. (2R,4S)-2-methyl-2,3,3,4-tetrahydroxytetrahydrofuran synthesis (spontaneous)
   H2O + (2R,4S)-2-methyl-2,4-dihydroxydihydrofuran-3-one -> (2R,4S)-2-methyl-2,3,3,4-tetrahydroxytetrahydrofuran  (cytosol)
   Genes: none (spontaneous)

Genes: LGAS_RS05860, WP_003647051.1, metK, LGAS_RS08170, LGAS_RS08175

Subsystem: Methionine Metabolism